Tropane, piperidine and pyridine alkaloid biosynthesis in Nakamurella multipartita (strain ATCC 700099 / DSM 44233 / JCM 9543 / Y-104)
Subsystem of Path2Models BMID000000140506, a genome-scale metabolic model of Nakamurella multipartita (strain ATCC 700099 / DSM 44233 / JCM 9543 / Y-104). It holds 6 reactions and 5 genes.
The model assigns no subsystems; reactions are grouped by the KEGG pathway of their KEGG reaction, so a group may be only a fragment of its pathway. Arrows are two-way because the pipeline did not curate directions.

1. L-Phenylalanine:2-oxoglutarate aminotransferase, EC 2.6.1.1, 2.6.1.24, 2.6.1.42, 2.6.1.5, 2.6.1.57, 2.6.1.58, 2.6.1.60, 2.6.1.7, 2.6.1.9
   2-oxoglutarate + L-phenylalanine <=> keto-phenylpyruvate + L-glutamate  (intracellular)
   Genes: Namu_0303 or Namu_3162 or MetaCyc_GHQL_1029_MONOMER
   KEGG R00694

2. L-phenylalanine:pyruvate aminotransferase, EC 2.6.1.58
   pyruvate + L-phenylalanine <=> keto-phenylpyruvate + L-alanine zwitterion  (intracellular)
   Genes: Namu_0303 or Namu_3162
   KEGG R00692

3. L-lysine carboxy-lyase (cadaverine-forming), EC 4.1.1.18
   H(+) + L-lysinium(1+) <=> CO(2) + cadaverine  (intracellular)
   Genes: MetaCyc_GHQL_5349_MONOMER
   KEGG R00462

4. primary-amine oxidase, EC 1.4.3.21
   H(+) + H2O + dioxygen + cadaverine <=> H(+) + NH4(+) + hydrogen peroxide + 5-aminopentanal  (intracellular)
   Genes: Namu_4963
   KEGG R06740

5. primary-amine oxidase, EC 1.4.3.21, 1.4.3.6
   H(+) + NH4(+) + 1-methylpyrrolinium + hydrogen peroxide <=> H(+) + N-methylputrescinium(2+) + dioxygen  (intracellular)
   Genes: Namu_4963
   KEGG R04027

6. (S)-2-Amino-6-oxohexanoate hydro-lyase (spontaneous), EC 1.4.1.18
   H(+) + H2O + L-1-piperideine-6-carboxylate <=> allysine zwitterion  (intracellular)
   KEGG R02317